One subsystem of SRR9205809.asm1 (Gibbons-Lab/2021_microbiome_course_data), a genome-scale metabolic model of an organism or community that the file does not name: 73 reactions and 3 genes.
The model file names no subsystems; reactions are grouped by the subsystem or pathway that their identifiers have in BiGG, VMH, KEGG or MetaCyc, so a group may be only a fragment of its pathway.

1. 3 Hydroxyacyl ACPCoA Transacylase
   (R)-3-Hydroxyoctanoyl-[acyl-carrier protein] + Coenzyme A ⇌ Acyl carrier protein + (R)-Hydroxyoctanoyl-CoA  (cytosol)

2. 3 hydroxyacyl Coa dehydratase   3R  3 hydroxyoctanoyl CoA
   (R)-Hydroxyoctanoyl-CoA ⇌ H2O + Trans-Oct-2-enoyl-CoA  (cytosol)

3. R hydroxy acyl CoA thioesterase  C80
   (R)-Hydroxyoctanoyl-CoA + H2O → 3 hydroxyoctanoic acid + Coenzyme A + H+  (cytosol)

4. R 3 Hydroxyacid Acyl CoA Synthetase  C80
   3 hydroxyoctanoic acid + ATP + Coenzyme A → (R)-Hydroxyoctanoyl-CoA + AMP + Diphosphate  (cytosol)
   Genes: k141_30_153 or k141_62_33

5. 3R  3 Hydroxyacyl CoANADP oxidoreductase, EC 1.1.1.36
   3-Oxooctanoyl-CoA + H+ + Nicotinamide adenine dinucleotide phosphate - reduced ⇌ (R)-Hydroxyoctanoyl-CoA + Nicotinamide adenine dinucleotide phosphate  (cytosol)
   Genes: k141_65_34

6. R 3 Hydroxyacid Acyl CoA Synthetase  C40
   ATP + (R)-3-Hydroxybutanoate + Coenzyme A → (R)-3-Hydroxybutyryl-CoA + AMP + Diphosphate  (cytosol)
   Genes: k141_30_153 or k141_62_33

7. 3R  3 Hydroxyacyl CoANADP oxidoreductase, EC 1.1.1.36
   3-Oxodecanoyl-CoA + H+ + Nicotinamide adenine dinucleotide phosphate - reduced ⇌ (R)-Hydroxydecanoyl-CoA + Nicotinamide adenine dinucleotide phosphate  (cytosol)
   Genes: k141_65_34

8. R hydroxy acyl CoA thioesterase  C100
   (R)-Hydroxydecanoyl-CoA + H2O → 3 hydroxydecanoic acid + Coenzyme A + H+  (cytosol)

9. R 3 Hydroxyacid Acyl CoA Synthetase  C100
   3 hydroxydecanoic acid + ATP + Coenzyme A → (R)-Hydroxydecanoyl-CoA + AMP + Diphosphate  (cytosol)
   Genes: k141_30_153 or k141_62_33

10. R  Hydroxyacyl CoANADP oxidoreductase
   3-Oxododecanoyl-CoA + H+ + Nicotinamide adenine dinucleotide phosphate - reduced ⇌ (R)-3-Hydroxydodecanoyl-CoA + Nicotinamide adenine dinucleotide phosphate  (cytosol)
   Genes: k141_65_34

11. R hydroxy acyl CoA thioesterase  C120
   (R)-3-Hydroxydodecanoyl-CoA + H2O → 3 Hydroxydodecanoic acid + Coenzyme A + H+  (cytosol)

12. R 3 Hydroxyacid Acyl CoA Synthetase  C120
   3 Hydroxydodecanoic acid + ATP + Coenzyme A → (R)-3-Hydroxydodecanoyl-CoA + AMP + Diphosphate  (cytosol)
   Genes: k141_30_153 or k141_62_33

13. R  Hydroxyacyl CoANADP oxidoreductase
   3 oxo 5Z dodedecenyl CoA + H+ + Nicotinamide adenine dinucleotide phosphate - reduced ⇌ (R)-Hydroxydodecanoyl-5-en-CoA + Nicotinamide adenine dinucleotide phosphate  (cytosol)
   Genes: k141_65_34

14. R hydroxy acyl CoA thioesterase  C121
   (R)-Hydroxydodecanoyl-5-en-CoA + H2O → 3 Hydroxydodecanoic 5 en acid + Coenzyme A + H+  (cytosol)

15. R 3 Hydroxyacid Acyl CoA Synthetase  C121
   3 Hydroxydodecanoic 5 en acid + ATP + Coenzyme A → (R)-Hydroxydodecanoyl-5-en-CoA + AMP + Diphosphate  (cytosol)
   Genes: k141_30_153 or k141_62_33

16. R  Hydroxyacyl CoANADP oxidoreductase
   3 oxo 6Z dodedecenyl CoA + H+ + Nicotinamide adenine dinucleotide phosphate - reduced ⇌ 3 hydroxy 6Z dodedecenyl CoA + Nicotinamide adenine dinucleotide phosphate  (cytosol)
   Genes: k141_65_34

17. R hydroxy acyl CoA thioesterase  C121d6
   3 hydroxy 6Z dodedecenyl CoA + H2O → 3 Hydroxydodecanoic 6 en acid + Coenzyme A + H+  (cytosol)

18. R 3 Hydroxyacid Acyl CoA Synthetase  C121d6
   3 Hydroxydodecanoic 6 en acid + ATP + Coenzyme A → 3 hydroxy 6Z dodedecenyl CoA + AMP + Diphosphate  (cytosol)
   Genes: k141_30_153 or k141_62_33

19. 3R  3 Hydroxyacyl CoANADP oxidoreductase, EC 1.1.1.36
   3-Oxotetradecanoyl-CoA + H+ + Nicotinamide adenine dinucleotide phosphate - reduced ⇌ (R)-3-hydroxytetradecanoyl-coa + Nicotinamide adenine dinucleotide phosphate  (cytosol)
   Genes: k141_65_34

20. R hydroxy acyl CoA thioesterase  C140
   (R)-3-hydroxytetradecanoyl-coa + H2O → 3 Hydroxytetradecanoic acid + Coenzyme A + H+  (cytosol)

21. R 3 Hydroxyacid Acyl CoA Synthetase  C140
   3 Hydroxytetradecanoic acid + ATP + Coenzyme A → (R)-3-hydroxytetradecanoyl-coa + AMP + Diphosphate  (cytosol)
   Genes: k141_30_153 or k141_62_33

22. R  Hydroxyacyl CoANADP oxidoreductase
   3 oxo 5Z tetradecenyl CoA + H+ + Nicotinamide adenine dinucleotide phosphate - reduced ⇌ 3 hydroxy 5Z tetradecenyl CoA + Nicotinamide adenine dinucleotide phosphate  (cytosol)
   Genes: k141_65_34

23. R hydroxy acyl CoA thioesterase  C141
   3 hydroxy 5Z tetradecenyl CoA + H2O → 3 hydroxy 5Z tetradecenic acid + Coenzyme A + H+  (cytosol)

24. R 3 Hydroxyacid Acyl CoA Synthetase  C141
   3 hydroxy 5Z tetradecenic acid + ATP + Coenzyme A → 3 hydroxy 5Z tetradecenyl CoA + AMP + Diphosphate  (cytosol)
   Genes: k141_30_153 or k141_62_33

25. R  Hydroxyacyl CoANADP oxidoreductase
   3 oxo 7Z tetradecenyl CoA + H+ + Nicotinamide adenine dinucleotide phosphate - reduced ⇌ (R)-3-hydroxy-cis-myristol-7-eoyl-CoA + Nicotinamide adenine dinucleotide phosphate  (cytosol)
   Genes: k141_65_34

26. R hydroxy acyl CoA thioesterase  C141
   (R)-3-hydroxy-cis-myristol-7-eoyl-CoA + H2O → 3 hydroxy cis myristol 7 en + Coenzyme A + H+  (cytosol)

27. R 3 Hydroxyacid Acyl CoA Synthetase  C141
   3 hydroxy cis myristol 7 en + ATP + Coenzyme A → (R)-3-hydroxy-cis-myristol-7-eoyl-CoA + AMP + Diphosphate  (cytosol)
   Genes: k141_30_153 or k141_62_33

28. R  Hydroxyacyl CoANADP oxidoreductase
   3 oxo 5Z 8Z tetradec dienyl CoA + H+ + Nicotinamide adenine dinucleotide phosphate - reduced ⇌ 3 hydroxy 5Z 8Z tetradecedienyl CoA + Nicotinamide adenine dinucleotide phosphate  (cytosol)
   Genes: k141_65_34

29. R hydroxy acyl CoA thioesterase  C142
   3 hydroxy 5Z 8Z tetradecedienyl CoA + H2O → 3 hydroxy 5Z 8Z tetradecedienic acid + Coenzyme A + H+  (cytosol)

30. R 3 Hydroxyacid Acyl CoA Synthetase  C142
   3 hydroxy 5Z 8Z tetradecedienic acid + ATP + Coenzyme A → 3 hydroxy 5Z 8Z tetradecedienyl CoA + AMP + Diphosphate  (cytosol)
   Genes: k141_30_153 or k141_62_33

31. 3R  3 Hydroxyacyl CoANADP oxidoreductase, EC 1.1.1.36
   3-Oxohexanoyl-CoA + H+ + Nicotinamide adenine dinucleotide phosphate - reduced ⇌ (R)-Hydroxyhexanoyl-CoA + Nicotinamide adenine dinucleotide phosphate  (cytosol)
   Genes: k141_65_34

32. 3 hydroxyacyl Coa dehydratase   3R  3 hydroxyhexanoyl CoA
   (R)-Hydroxyhexanoyl-CoA ⇌ H2O + Trans-Hex-2-enoyl-CoA  (cytosol)

33. R hydroxy acyl CoA thioesterase  C60
   (R)-Hydroxyhexanoyl-CoA + H2O → 3 hydroxyhexanoic acid + Coenzyme A + H+  (cytosol)

34. R 3 Hydroxyacid Acyl CoA Synthetase  C60
   3 hydroxyhexanoic acid + ATP + Coenzyme A → (R)-Hydroxyhexanoyl-CoA + AMP + Diphosphate  (cytosol)
   Genes: k141_30_153 or k141_62_33

35. 3R  3 Hydroxyacyl CoANADP oxidoreductase
   3 oxoheptanoyl CoA + H+ + Nicotinamide adenine dinucleotide phosphate - reduced ⇌ 3 Hydroxyheptanoyl CoA + Nicotinamide adenine dinucleotide phosphate  (cytosol)
   Genes: k141_65_34

36. R hydroxy acyl CoA thioesterase  C70
   3 Hydroxyheptanoyl CoA + H2O → 3 hydroxyheptanoic acid + Coenzyme A + H+  (cytosol)

37. R 3 Hydroxyacid Acyl CoA Synthetase  C70
   3 hydroxyheptanoic acid + ATP + Coenzyme A → 3 Hydroxyheptanoyl CoA + AMP + Diphosphate  (cytosol)
   Genes: k141_30_153 or k141_62_33

38. 3R  3 Hydroxyacyl CoANADP oxidoreductase
   3 Oxononanoyl CoA + H+ + Nicotinamide adenine dinucleotide phosphate - reduced ⇌ 3 Hydroxynonanoyl CoA + Nicotinamide adenine dinucleotide phosphate  (cytosol)
   Genes: k141_65_34

39. R hydroxy acyl CoA thioesterase  C90
   3 Hydroxynonanoyl CoA + H2O → 3 hydroxynonanoic acid + Coenzyme A + H+  (cytosol)

40. R 3 Hydroxyacid Acyl CoA Synthetase  C90
   3 hydroxynonanoic acid + ATP + Coenzyme A → 3 Hydroxynonanoyl CoA + AMP + Diphosphate  (cytosol)
   Genes: k141_30_153 or k141_62_33

41. R  Hydroxyacyl CoANADP oxidoreductase
   3 Oxophenyldecanoyl CoA + H+ + Nicotinamide adenine dinucleotide phosphate - reduced ⇌ 3 Hydroxyphenyldecanoyl CoA + Nicotinamide adenine dinucleotide phosphate  (cytosol)
   Genes: k141_65_34

42. R hydroxy phenyl acyl CoA thioesterase  Phenyl C100
   3 Hydroxyphenyldecanoyl CoA + H2O → 3 Hydroxy 10 phenyldecanoic acid + Coenzyme A + H+  (cytosol)

43. R 3 Hydroxyacid Acyl CoA Synthetase  Phenyl C100
   3 Hydroxy 10 phenyldecanoic acid + ATP + Coenzyme A → 3 Hydroxyphenyldecanoyl CoA + AMP + Diphosphate  (cytosol)
   Genes: k141_30_153

44. R  Hydroxyacyl CoANADP oxidoreductase
   3 Oxophenylbutanoyl CoA + H+ + Nicotinamide adenine dinucleotide phosphate - reduced ⇌ 3 Hydroxyphenylbutanoyl CoA + Nicotinamide adenine dinucleotide phosphate  (cytosol)
   Genes: k141_65_34

45. R hydroxy phenyl acyl CoA thioesterase  Phenyl C40
   3 Hydroxyphenylbutanoyl CoA + H2O → 3 Hydroxyphenylbutanoic acid + Coenzyme A + H+  (cytosol)

46. R 3 Hydroxyacid Acyl CoA Synthetase  Phenyl C40
   3 Hydroxyphenylbutanoic acid + ATP + Coenzyme A → 3 Hydroxyphenylbutanoyl CoA + AMP + Diphosphate  (cytosol)
   Genes: k141_30_153

47. R  Hydroxyacyl CoANADP oxidoreductase
   3 Oxophenylpentanoyl CoA + H+ + Nicotinamide adenine dinucleotide phosphate - reduced ⇌ 3 Hydroxyphenylpentanoyl CoA + Nicotinamide adenine dinucleotide phosphate  (cytosol)
   Genes: k141_65_34

48. R hydroxy phenyl acyl CoA thioesterase  Phenyl C50
   3 Hydroxyphenylpentanoyl CoA + H2O → 3 Hydroxy 5 phenylpentanoic acic + Coenzyme A + H+  (cytosol)

49. R 3 Hydroxyacid Acyl CoA Synthetase  Phenyl C50
   3 Hydroxy 5 phenylpentanoic acic + ATP + Coenzyme A → 3 Hydroxyphenylpentanoyl CoA + AMP + Diphosphate  (cytosol)
   Genes: k141_30_153

50. R  Hydroxyacyl CoANADP oxidoreductase
   3 Oxophenylhexanoyl CoA + H+ + Nicotinamide adenine dinucleotide phosphate - reduced ⇌ 3 Hydroxyphenylhexanoyl CoA + Nicotinamide adenine dinucleotide phosphate  (cytosol)
   Genes: k141_65_34

51. R hydroxy phenyl acyl CoA thioesterase  Phenyl C60
   3 Hydroxyphenylhexanoyl CoA + H2O → 3 Hydroxy 6 phenylhexanoic acid + Coenzyme A + H+  (cytosol)

52. R 3 Hydroxyacid Acyl CoA Synthetase  Phenyl C60
   3 Hydroxy 6 phenylhexanoic acid + ATP + Coenzyme A → 3 Hydroxyphenylhexanoyl CoA + AMP + Diphosphate  (cytosol)
   Genes: k141_30_153

53. R  Hydroxyacyl CoANADP oxidoreductase
   3 Oxophenylheptanoyl CoA + H+ + Nicotinamide adenine dinucleotide phosphate - reduced ⇌ 3 Hydroxyphenylheptanoyl CoA + Nicotinamide adenine dinucleotide phosphate  (cytosol)
   Genes: k141_65_34

54. R hydroxy phenyl acyl CoA thioesterase  Phenyl C70
   3 Hydroxyphenylheptanoyl CoA + H2O → 3 Hydroxy 7 phenylheptanoic acid + Coenzyme A + H+  (cytosol)

55. R 3 Hydroxyacid Acyl CoA Synthetase  Phenyl C70
   3 Hydroxy 7 phenylheptanoic acid + ATP + Coenzyme A → 3 Hydroxyphenylheptanoyl CoA + AMP + Diphosphate  (cytosol)
   Genes: k141_30_153

56. R  Hydroxyacyl CoANADP oxidoreductase
   3 Oxophenyloctanoyl CoA + H+ + Nicotinamide adenine dinucleotide phosphate - reduced ⇌ 3 Hydroxyphenyloctanoyl CoA + Nicotinamide adenine dinucleotide phosphate  (cytosol)
   Genes: k141_65_34

57. R hydroxy phenyl acyl CoA thioesterase  Phenyl C80
   3 Hydroxyphenyloctanoyl CoA + H2O → 3 Hydroxy 8 phenyloctanoic acid + Coenzyme A + H+  (cytosol)

58. R 3 Hydroxyacid Acyl CoA Synthetase  Phenyl C80
   3 Hydroxy 8 phenyloctanoic acid + ATP + Coenzyme A → 3 Hydroxyphenyloctanoyl CoA + AMP + Diphosphate  (cytosol)
   Genes: k141_30_153

59. R  Hydroxyacyl CoANADP oxidoreductase
   3 Oxophenylnonanoyl CoA + H+ + Nicotinamide adenine dinucleotide phosphate - reduced ⇌ 3 Hydroxyphenylnonanoyl CoA + Nicotinamide adenine dinucleotide phosphate  (cytosol)
   Genes: k141_65_34

60. R hydroxy phenyl acyl CoA thioesterase  Phenyl C90
   3 Hydroxyphenylnonanoyl CoA + H2O → 3 Hydroxy 9 phenylnonanoic acid + Coenzyme A + H+  (cytosol)

61. R 3 Hydroxyacid Acyl CoA Synthetase  Phenyl C90
   3 Hydroxy 9 phenylnonanoic acid + ATP + Coenzyme A → 3 Hydroxyphenylnonanoyl CoA + AMP + Diphosphate  (cytosol)
   Genes: k141_30_153

62. R  Hydroxyacyl CoANADP oxidoreductase
   3 Oxo 6 acetylthiohexanoyl CoA + H+ + Nicotinamide adenine dinucleotide phosphate - reduced ⇌ 3 Hydroxy 6 acetylthiohexanoyl CoA + Nicotinamide adenine dinucleotide phosphate  (cytosol)
   Genes: k141_65_34

63. R hydroxy acetylthio acyl CoA thioesterase  Acetylthio C60
   3 Hydroxy 6 acetylthiohexanoyl CoA + H2O → 3 Hydroxy 6acetylthiohexanoic acid + Coenzyme A + H+  (cytosol)

64. R 3 Hydroxyacid Acyl CoA Synthetase  Acetylthio C60
   3 Hydroxy 6acetylthiohexanoic acid + ATP + Coenzyme A → 3 Hydroxy 6 acetylthiohexanoyl CoA + AMP + Diphosphate  (cytosol)
   Genes: k141_30_153

65. R 3 Hydroxyacid Acyl CoA Synthetase  C101
   3 Hydroxy 4Z decenic acid + ATP + Coenzyme A → 3 Hydroxy 4Z decenoyl CoA + AMP + Diphosphate  (cytosol)
   Genes: k141_30_153 or k141_62_33

66. R hydroxy phenyl acyl CoA thioesterase  C101
   3 Hydroxy 4Z decenoyl CoA + H2O → 3 Hydroxy 4Z decenic acid + Coenzyme A + H+  (cytosol)

67. R 3 Hydroxyacid Acyl CoA Synthetase  C160
   3 Hydroxyhexadecanoic acid + ATP + Coenzyme A → 3 Hydroxyhexadecanoyl CoA + AMP + Diphosphate  (cytosol)
   Genes: k141_30_153 or k141_62_33

68. R hydroxy acyl CoA thioesterase  C160
   3 Hydroxyhexadecanoyl CoA + H2O → 3 Hydroxyhexadecanoic acid + Coenzyme A + H+  (cytosol)

69. R 3 Hydroxyacid Acyl CoA Synthetase  C50
   3 Hydroxypentanoic acid + ATP + Coenzyme A → 3 Hydroxpypentoyl CoA + AMP + Diphosphate  (cytosol)
   Genes: k141_30_153 or k141_62_33

70. 3 hydroxyacyl Coa dehydratase   3R  3 hydroxypentanoyl CoA
   3 Hydroxpypentoyl CoA ⇌ H2O + Pent-2-enoyl-CoA  (cytosol)

71. R hydroxy acyl CoA thioesterase  C50
   3 Hydroxpypentoyl CoA + H2O → 3 Hydroxypentanoic acid + Coenzyme A + H+  (cytosol)

72. R 3 Hydroxyacid Acyl CoA Synthetase  Acetylthio C40
   3 Hydroxy 4 acetylthiobutanoic acid + ATP + Coenzyme A → 3 Hydroxy 4 acetylthiobutanyl CoA + AMP + Diphosphate  (cytosol)
   Genes: k141_30_153

73. R hydroxy acetylthio acyl CoA thioesterase  Acetylthio C40
   3 Hydroxy 4 acetylthiobutanyl CoA + H2O → 3 Hydroxy 4 acetylthiobutanoic acid + Coenzyme A + H+  (cytosol)

Subsystem: PHAs Metabolism